De Novo Triacylglycerol Biosynthesis TG(20:0/18:0/19:0) (SMP0158271, PW159940)

Organism: Bos taurus
Category: Metabolite Pathway / Metabolic
Propagated by homology from SMP0026237

Summary:
A triglyceride (TG, triacylglycerol, TAG, or triacylglyceride) is an ester derived from glycerol and three fatty acids. Triglycerides are the main constituents of body fat in humans and other animals, as well as vegetable fat. They are also present in the blood to enable the bidirectional transference of adipose fat and blood glucose from the liver, and are a major component of human skin oils. (Wikipedia) De novo biosynthesis of triglycerides is also known as the phosphatidic acid pathway, and it is mainly associated with the liver and adipose tissue. All membrane-localized enzymes are coloured dark green in the image. First, dihydroxyacetone phosphate (or glycerone phosphate) from glycolysis is used by the cytosolic enzyme glycerol-3-phosphate dehydrogenase [NAD(+)] to synthesize sn-glycerol 3-phosphate. Second, the mitochondrial outer membrane enzyme glycerol-3-phosphate acyltransferase esterifies an acyl-group to the sn-1 position of sn-glycerol 3-phosphate to form 1-acyl-sn-glycerol 3-phosphate (lysophosphatidic acid or LPA). The next three steps are localized to the endoplasmic reticulum membrane. The enzyme 1-acyl-sn-glycerol-3-phosphate acyltransferase converts LPA into phosphatidic acid (1,2-diacyl-sn-glycerol 3-phosphate) by esterifying an acyl-group to the sn-2 position of the glycerol backbone. Next, magnesium-dependent phosphatidate phosphatase catalyzes the conversion of phosphatidic acid into diacylglycerol. Last, the enzyme diacylglycerol O-acyltransferase synthesizes triacylglycerol from diacylglycerol and a fatty acyl-CoA.

Reactions among these elements:
1. Dihydroxyacetone phosphate + NADH => Glycerol 3-phosphate + NAD; catalysed by Glycerol-3-phosphate dehydrogenase [NAD(+)], cytoplasmic (GPD1)
2. Eicosanoyl-CoA + Glycerol 3-phosphate => Coenzyme A + LysoPA(20:0/0:0); catalysed by Glycerol-3-phosphate acyltransferase (GNPAT)
3. LysoPA(20:0/0:0) + Stearoyl-CoA => Coenzyme A + PA(20:0/18:0); catalysed by 1-Acyl-sn-glycerol-3-phosphate acyltransferase (AGPAT1)
4. PA(20:0/18:0) + Water => DG(20:0/18:0/0:0) + Phosphate; catalysed by Phosphatidate phosphatase
5. DG(20:0/18:0/0:0) + Nonadecanoyl-CoA => TG(20:0/18:0/19:0) + Coenzyme A; catalysed by Diacylglycerol O-acyltransferase

Proteins:
Glycerol-3-phosphate dehydrogenase [NAD(+)], cytoplasmic (GPD1, Q5EA88)

Metabolites:
Coenzyme A; DG(20:0/18:0/0:0); Dihydroxyacetone phosphate; Eicosanoyl-CoA; Glycerol 3-phosphate; Hydrogen Ion; LysoPA(20:0/0:0); NAD; NADH; Nonadecanoyl-CoA; PA(20:0/18:0); Phosphate; Stearoyl-CoA; TG(20:0/18:0/19:0); Water

References:
PMID 16305752, PMID 16276094, PMID 11860120, PMID 19393038, PMID 11827942, PMID 12077321